GCA_006742065.1 (dienerlab/2026_strain_course): 3-methylbutanol biosynthesis (engineered)
Organism: an organism or community that the file does not name
28 reactions and 14 genes.

reaction | equation | compartment | EC | gene rule | PMID
Ethanol:NAD+ oxidoreductase | NAD + Ethanol ⇌ H+ + NADH + Acetaldehyde | cytosol | 1.1.1.1 | AP019716_1_3417 or AP019716_1_3419 or AP019716_1_3423 or AP019717_1_248 or AP019717_1_443 | -
(2R,3S)-3-methylmalate:NAD+ oxidoreductase | NAD + D-erythro-3-Methylmalate → CO2 + NADH + 2-Oxobutyrate | cytosol | 1.1.1.85 | AP019716_1_242 | -
Glycerol:NAD+ oxidoreductase | NAD + Glycerol ⇌ H+ + NADH + D-Glyceraldehyde | cytosol | 1.1.1.1 | AP019716_1_2038 or AP019716_1_3417 or AP019716_1_3419 or AP019716_1_3423 or AP019717_1_21 or AP019717_1_248 or AP019717_1_272 or AP019717_1_443 | -
acetyl-CoA:3-methyl-2-oxobutanoate C-acetyltransferase (thioester-hydrolysing, carboxymethyl-forming) | H2O + Acetyl-CoA + 3-Methyl-2-oxobutanoate → H+ + CoA + 2-Isopropylmalate | cytosol | 2.3.3.13 | AP019716_1_1966 or AP019716_1_239 or AP019716_1_86 | -
2-Isopropylmalate hydro-lyase | 2-Isopropylmalate ⇌ H2O + 2-Isopropylmaleate | cytosol | 4.2.1.33 | AP019716_1_240 and AP019716_1_241 | -
3-Isopropylmalate hydro-lyase | 3-Isopropylmalate ⇌ H2O + 2-Isopropylmaleate | cytosol | 4.2.1.33 | AP019716_1_240 and AP019716_1_241 | -
3-isopropylmalate dehydratase | 2-Isopropylmalate ⇌ 3-Isopropylmalate | cytosol | 4.2.1.33 | AP019716_1_240 and AP019716_1_241 | -
3-Isopropylmalate:NAD+ oxidoreductase | NAD + 3-Isopropylmalate ⇌ H+ + NADH + 2-isopropyl-3-oxosuccinate | cytosol | 1.1.1.85 | AP019716_1_242 | -
2-Oxo-4-methyl-3-carboxypentanoate decarboxylation | H+ + 2-isopropyl-3-oxosuccinate → CO2 + 4MOP | cytosol | 1.1.1.85 | - | -
4-Methyl-2-oxopentanoate decarboxylase | H+ + 4MOP → CO2 + 3-Methylbutanal | cytosol | 4.1.1.72 | - | -
3-Methylbutanol:NAD(P) oxidoreductase | NAD + Isoamyl alcohol ⇌ H+ + NADH + 3-Methylbutanal | cytosol | 1.1.1.1 | AP019716_1_3417 or AP019716_1_3419 or AP019716_1_3423 or AP019717_1_248 or AP019717_1_443 | -
3-isopropylmalate dehydrogenase | NAD + 3-Isopropylmalate → CO2 + NADH + 4MOP | cytosol | 1.1.1.85 | AP019716_1_242 | -
Retinol:NAD+ oxidoreductase | NAD + Retinol ⇌ H+ + NADH + Retinal | cytosol | 1.1.1.1 | AP019716_1_3417 or AP019716_1_3419 or AP019716_1_3423 or AP019717_1_248 or AP019717_1_443 | -
(R)-Mevalonate:NAD+ oxidoreductase | NADH + Mevaldate → NAD + Mevalonic acid | cytosol | 1.1.1.1 | AP019716_1_3417 or AP019716_1_3419 or AP019716_1_3423 or AP019717_1_248 or AP019717_1_443 | -
Propane-1,3-diol:NAD+ 1-oxidoreductase | H+ + NADH + Propanal ⇌ NAD + Optal | cytosol | 1.1.1.1 | AP019716_1_3417 or AP019716_1_3419 or AP019716_1_3423 or AP019717_1_248 or AP019717_1_443 | -
Phenylethylalcohol:NAD+ oxidoreductase | NAD + 2-phenylethanol ⇌ H+ + NADH + alpha-Tolualdehyde | cytosol | 1.1.1.1 | AP019716_1_3417 or AP019716_1_3419 or AP019716_1_3423 or AP019717_1_248 or AP019717_1_443 | -
(3S)-3-Methyl-2-oxopentanoate carboxy-lyase | H+ + 3MOP → CO2 + 2-Methylbutanal | cytosol | 4.1.1.72 | - | -
4-Hydroxyphenylethanol:NAD+ oxidoreductase | NAD + Tyrosol ⇌ H+ + NADH + 4-Hydroxyphenylacetaldehyde | cytosol | 1.1.1.1 | AP019716_1_3417 or AP019716_1_3419 or AP019716_1_3423 or AP019717_1_248 or AP019717_1_443 | -
rxn03282 | NAD + 5beta-Cholestane-3alpha,7alpha,26-triol ⇌ H+ + NADH + 3alpha,7alpha-Dihydroxy-5beta-cholestan-26-al | cytosol | 1.1.1.1 | AP019716_1_3417 or AP019716_1_3419 or AP019716_1_3423 or AP019717_1_248 or AP019717_1_443 | -
3,4-Dihydroxyphenylethyleneglycol:NAD+ oxidoreductase | NAD + 3,4-Dihydroxyphenylethyleneglycol ⇌ H+ + NADH + 3,4-Dihydroxymandelaldehyde | cytosol | 1.1.1.1 | AP019716_1_3417 or AP019716_1_3419 or AP019716_1_3423 or AP019717_1_248 or AP019717_1_443 | -
1-hydroxymethylnaphthalene:NAD+ oxidoreductase | NAD + 1-Naphthalenemethanol ⇌ H+ + NADH + 1-Naphthaldehyde | cytosol | 1.1.1.1 | AP019716_1_3417 or AP019716_1_3419 or AP019716_1_3423 or AP019717_1_248 or AP019717_1_443 | -
(2-naphthyl)methanol:NAD+ oxidoreductase | NAD + (2-Naphthyl)methanol ⇌ H+ + NADH + 2-Naphthaldehyde | cytosol | 1.1.1.1 | AP019716_1_3417 or AP019716_1_3419 or AP019716_1_3423 or AP019717_1_248 or AP019717_1_443 | -
Trichloroethanol:NAD+ oxidoreductase | H+ + NADH + Chloral hydrate → H2O + NAD + Trichloroethanol | cytosol | 1.1.1.1 | AP019716_1_3417 or AP019716_1_3419 or AP019716_1_3423 or AP019717_1_248 or AP019717_1_443 | -
alcophosphamide:NAD+ oxidoreductase | H+ + NADH + Aldophosphamide ⇌ NAD + Alcophosphamide | cytosol | 1.1.1.1 | AP019716_1_3417 or AP019716_1_3419 or AP019716_1_3423 or AP019717_1_248 or AP019717_1_443 | -
2-phenyl-1,3-propanediol monocarbamate:NAD+ oxidoreductase | NAD + 2-Phenyl-1,3-propanediol monocarbamate ⇌ H+ + NADH + 3-Carbamoyl-2-phenylpropionaldehyde | cytosol | 1.1.1.1 | AP019716_1_3417 or AP019716_1_3419 or AP019716_1_3423 or AP019717_1_248 or AP019717_1_443 | -
4-hydroxy-5-phenyltetrahydro-1,3-oxazin-2-one:NAD+ oxidoreductase | NAD + 4-Hydroxy-5-phenyltetrahydro-1,3-oxazin-2-one ⇌ H+ + NADH + 5-Phenyl-1,3-oxazinane-2,4-dione | cytosol | 1.1.1.1 | AP019716_1_3417 or AP019716_1_3419 or AP019716_1_3423 or AP019717_1_248 or AP019717_1_443 | -
trans-3-Chloro-2-propene-1-ol:NAD+ oxidoreductase | NAD + trans-3-Chloro-2-propene-1-ol ⇌ H+ + NADH + 3-Chloroallyl aldehyde | cytosol | 1.1.1.1 | AP019716_1_3417 or AP019716_1_3419 or AP019716_1_3423 or AP019717_1_248 or AP019717_1_443 | -
cis-3-Chloro-2-propene-1-ol:NAD+ oxidoreductase | NAD + cis-3-Chloro-2-propene-1-ol ⇌ H+ + NADH + cis-3-Chloroallyl aldehyde | cytosol | 1.1.1.1 | AP019716_1_3417 or AP019716_1_3419 or AP019716_1_3423 or AP019717_1_248 or AP019717_1_443 | -